# Nucleotide metabolism - Streptomyces sp. Sge12
KEGG pathway stsg01232
Organism: Streptomyces sp. Sge12 (Prokaryotes > Bacteria > Actinomycetota > Streptomyces)
Projected from a reference pathway through KEGG orthologs, so not all of it need apply to this organism.
Only part of this genome's gene assignments is listed here.
Class: Pathway map

## Pyrimidine ribonucleotide biosynthesis, UMP => UDP/UTP,CDP/CTP (module M00052, partly present)
1) UMP <=> UDP. Reaction R00158.
2) UDP <=> UTP. ATP + UDP <=> ADP + UTP (R00156, EC 2.7.4.6). Catalysed by nucleoside-diphosphate kinase: B6R96_23380.
3) UTP => CTP. ATP + UTP + Ammonia <=> ADP + Orthophosphate + CTP (R00571, EC 6.3.4.2). Catalysed by CTP synthase: B6R96_27230. Alternatively: ATP + UTP + L-Glutamine + H2O <=> ADP + Orthophosphate + CTP + L-Glutamate (R00573, EC 6.3.4.2). Catalysed by CTP synthase: B6R96_27230.
4) CTP <=> CDP. ATP + CDP <=> ADP + CTP (R00570, EC 2.7.4.6). Catalysed by nucleoside-diphosphate kinase: B6R96_23380.

## Deoxyribonucleotide biosynthesis, ADP/GDP/CDP/UDP => dATP/dGTP/dCTP/dUTP (module M00053, partly present)
1) ADP => dADP. Reaction R02017.
2) dADP <=> dATP. ATP + dADP <=> ADP + dATP (R01137, EC 2.7.4.6). Catalysed by nucleoside-diphosphate kinase: B6R96_23380.
3) New starting compound: GDP => dGDP. Reaction R02019.
4) dGDP <=> dGTP. ATP + dGDP <=> ADP + dGTP (R01857, EC 2.7.4.6). Catalysed by nucleoside-diphosphate kinase: B6R96_23380.
5) New starting compound: CDP => dCDP. Reaction R02024.
6) dCDP <=> dCTP. ATP + dCDP <=> ADP + dCTP (R02326, EC 2.7.4.6). Catalysed by nucleoside-diphosphate kinase: B6R96_23380.
7) New starting compound: UDP <=> dUDP. Reaction R02018.
8) dUDP <=> dUTP. ATP + dUDP <=> ADP + dUTP (R02331, EC 2.7.4.6). Catalysed by nucleoside-diphosphate kinase: B6R96_23380.

## Further reactions
  dTDP <=> dTTP. ATP + dTDP <=> ADP + dTTP (R02093, EC 2.7.4.6). Catalysed by nucleoside-diphosphate kinase: B6R96_23380.
  Adenosine => Inosine. Adenosine + H2O <=> Inosine + Ammonia (R01560, EC 3.5.4.4). Catalysed by adenosine deaminase: B6R96_01170.
  Hypoxanthine => Xanthine. Hypoxanthine + NAD+ + H2O <=> Xanthine + NADH + H+ (R01768, EC 1.17.1.4). Catalysed by xanthine dehydrogenase YagS FAD-binding subunit: B6R96_33975.
  ADP <=> ATP. ATP + NDP <=> ADP + Nucleoside triphosphate (R00331, EC 2.7.4.6). Catalysed by nucleoside-diphosphate kinase: B6R96_23380.
  GDP <=> GTP. ATP + GDP <=> ADP + GTP (R00330, EC 2.7.4.6). Catalysed by nucleoside-diphosphate kinase: B6R96_23380.
  dGTP => Deoxyguanosine. dGTP + H2O <=> Deoxyguanosine + Triphosphate (R01856, EC 3.1.5.1). Catalysed by dGTPase: B6R96_23890.
  CMP <=> CDP. ATP + CMP <=> ADP + CDP (R00512, EC 2.7.4.25). Catalysed by CMP/dCMP kinase: B6R96_27325.
  dCMP <=> dCDP. ATP + dCMP <=> ADP + dCDP (R01665, EC 2.7.4.25). Catalysed by CMP/dCMP kinase: B6R96_27325.
  dTTP => dTMP. dTTP + H2O <=> dTMP + Diphosphate (R11323, EC 3.6.1.-). Catalysed by nucleoside triphosphate pyrophosphatase: B6R96_13805.
  Adenosine <=> AMP. ATP + Adenosine <=> ADP + AMP (R00185, EC 2.7.1.20). Catalysed by adenosine kinase: B6R96_25250.
  UTP => UMP. UTP + H2O <=> UMP + Diphosphate (R00662, EC 3.6.1.-). Catalysed by nucleoside triphosphate pyrophosphatase: B6R96_13805.
  CTP => CMP. CTP + H2O <=> CMP + Diphosphate (R00515, EC 3.6.1.-). Catalysed by nucleoside triphosphate pyrophosphatase: B6R96_13805.
  dIDP <=> dITP. ATP + dIDP <=> ADP + dITP (R03530, EC 2.7.4.6). Catalysed by nucleoside-diphosphate kinase: B6R96_23380.
  IDP <=> ITP. ATP + IDP <=> ADP + ITP (R00722, EC 2.7.4.6). Catalysed by nucleoside-diphosphate kinase: B6R96_23380.
  Deoxyadenosine => Deoxyinosine. Deoxyadenosine + H2O <=> Deoxyinosine + Ammonia (R02556, EC 3.5.4.4). Catalysed by adenosine deaminase: B6R96_01170.

## Modules complete in this genome
  Adenine ribonucleotide biosynthesis, IMP => ADP,ATP (M00049)
